# Cardiolipin Biosynthesis CL(18:2(9Z,12Z)/18:2(9Z,12Z)/18:2(9Z,12Z)/22:5(4Z,7Z,10Z,13Z,16Z)) (SMP0029408, PW030285)

Organism: Homo sapiens
Category: Metabolic

## Steps
1. NADH + Dihydroxyacetone phosphate + Hydrogen Ion => NAD + Glycerol 3-phosphate; catalyst: Glycerol-3-phosphate dehydrogenase [NAD(+)], cytoplasmic (GPD1)
2. Linoleoyl-CoA + Glycerol 3-phosphate => Coenzyme A + LPA(18:2(9Z,12Z)/0:0); catalyst: Glycerol-3-phosphate acyltransferase 1, mitochondrial (GPAM)
3. Linoleoyl-CoA + LPA(18:2(9Z,12Z)/0:0) => Coenzyme A + PA(18:2(9Z,12Z)/18:2(9Z,12Z)); catalyst: 1-acyl-sn-glycerol-3-phosphate acyltransferase epsilon (AGPAT5)
4. Cytidine triphosphate + PA(18:2(9Z,12Z)/18:2(9Z,12Z)) => CDP-DG(18:2(9Z,12Z)/18:2(9Z,12Z)) + Pyrophosphate; catalyst: Phosphatidate cytidylyltransferase 2 (CDS2); EC 2.7.7.41
5. CDP-DG(18:2(9Z,12Z)/18:2(9Z,12Z)) + Glycerol 3-phosphate => Cytidine monophosphate + PGP(18:2(9Z,12Z)/18:2(9Z,12Z)); catalyst: CDP-diacylglycerol--glycerol-3-phosphate 3-phosphatidyltransferase, mitochondrial (PGS1); EC 2.7.8.5
6. Water + PGP(18:2(9Z,12Z)/18:2(9Z,12Z)) => Phosphate + PG(18:2(9Z,12Z)/18:2(9Z,12Z)); catalyst: Phosphatidylglycerophosphatase and protein-tyrosine phosphatase 1 (PTPMT1)
7. CDP-DG(18:2(9Z,12Z)/22:5(4Z,7Z,10Z,13Z,16Z)) + PG(18:2(9Z,12Z)/18:2(9Z,12Z)) => CL(18:2(9Z,12Z)/18:2(9Z,12Z)/18:2(9Z,12Z)/22:5(4Z,7Z,10Z,13Z,16Z)) + Cytidine monophosphate; catalyst: Cardiolipin synthase (CRLS1)

## Linked pathways
Glycolysis via Dihydroxyacetone phosphate

## Proteins
Phosphatidate cytidylyltransferase 2 (CDS2, O95674); Cardiolipin synthase (CRLS1, Q9UJA2); CDP-diacylglycerol--glycerol-3-phosphate 3-phosphatidyltransferase, mitochondrial (PGS1, Q32NB8); Glycerol-3-phosphate acyltransferase 1, mitochondrial (GPAM, Q9HCL2); Glycerol-3-phosphate dehydrogenase [NAD(+)], cytoplasmic (GPD1, P21695); Phosphatidylglycerophosphatase and protein-tyrosine phosphatase 1 (PTPMT1, Q8WUK0); 1-acyl-sn-glycerol-3-phosphate acyltransferase epsilon (AGPAT5, Q9NUQ2)

## Metabolites
CDP-DG(18:2(9Z,12Z)/18:2(9Z,12Z)); CDP-DG(18:2(9Z,12Z)/22:5(4Z,7Z,10Z,13Z,16Z)); CL(18:2(9Z,12Z)/18:2(9Z,12Z)/18:2(9Z,12Z)/22:5(4Z,7Z,10Z,13Z,16Z)); Coenzyme A; Cytidine monophosphate; Cytidine triphosphate; Dihydroxyacetone phosphate; Glycerol 3-phosphate; Hydrogen Ion; LPA(18:2(9Z,12Z)/0:0); Linoleoyl-CoA; NAD; NADH; PA(18:2(9Z,12Z)/18:2(9Z,12Z)); PG(18:2(9Z,12Z)/18:2(9Z,12Z)); PGP(18:2(9Z,12Z)/18:2(9Z,12Z)); Phosphate; Pyrophosphate; Water

## Description
Cardiolipin (CL) is an important component of the inner mitochondrial membrane where it constitutes about 20% of the total lipid composition. It is essential for the optimal function of numerous enzymes that are involved in mitochondrial energy metabolism. (Wikipedia) Cardiolipin biosynthesis occurs mainly in the mitochondria, but there also exists an alternative synthesis route for CDP-diacylglycerol that takes place in the endoplasmic reticulum. This second route may supplement this pathway. All membrane-localized enzymes are coloured dark green in the image. First, dihydroxyacetone phosphate (or glycerone phosphate) from glycolysis is used by the cytosolic enzyme glycerol-3-phosphate dehydrogenase [NAD(+)] to synthesize sn-glycerol 3-phosphate. Second, the mitochondrial outer membrane enzyme glycerol-3-phosphate acyltransferase esterifies an acyl-group to the sn-1 position of sn-glycerol 3-phosphate to form 1-acyl-sn-glycerol 3-phosphate (lysophosphatidic acid or LPA). Third, the enzyme 1-acyl-sn-glycerol-3-phosphate acyltransferase converts LPA into phosphatidic acid (PA or 1,2-diacyl-sn-glycerol 3-phosphate) by esterifying an acyl-group to the sn-2 position of the glycerol backbone. PA is then transferred to the inner mitochondrial membrane to continue cardiolipin synthesis. Fourth, magnesium-dependent phosphatidate cytidylyltransferase catalyzes the conversion of PA into CDP-diacylglycerol. Fifth, CDP-diacylglycerol--glycerol-3-phosphate 3-phosphatidyltransferase synthesizes phosphatidylglycerophosphate (PGP). Sixth, phosphatidylglycerophosphatase and protein-tyrosine phosphatase dephosphorylates PGP to form phosphatidylglycerol (PG). Last, cardiolipin synthase catalyzes the synthesis of cardiolipin by transferring a phosphatidyl group from a second CDP-diacylglycerol to PG. It requires a divalent metal cation cofactor.

## References
PMID 16678169, PMID 21173190, PMID 22409430, PMID 18238778, PMID 16460752, PMID 24549054, PMID 7772607, PMID 14702039, PMID 17974005